A KEGG organism pathway
Organism: Rickettsia rickettsii Hlp#2 (Prokaryotes > Bacteria > Alphaproteobacteria > Rickettsia)
The steps and any description are KEGG's general ones. This genome's genes are matched to them by orthology.

Reaction sequence 1
1) UMP <=> UDP. ATP + UMP <=> ADP + UDP (R00158, EC 2.7.4.22). Catalysed by uridylate kinase: pyrH (RPK_01080).
2) UDP <=> UTP. ATP + UDP <=> ADP + UTP (R00156, EC 2.7.4.6). Catalysed by nucleoside-diphosphate kinase: ndk (RPK_00475).
3) UTP => CTP. ATP + UTP + Ammonia <=> ADP + Orthophosphate + CTP (R00571, EC 6.3.4.2). Catalysed by CTP synthase: pyrG (RPK_03530). Alternatively: ATP + UTP + L-Glutamine + H2O <=> ADP + Orthophosphate + CTP + L-Glutamate (R00573, EC 6.3.4.2). Catalysed by CTP synthase: pyrG.
4) CTP <=> CDP. ATP + CDP <=> ADP + CTP (R00570, EC 2.7.4.6). Catalysed by nucleoside-diphosphate kinase: ndk.

Reaction sequence 2
1) Octanoyl-[acp] => [Lipoyl-carrier protein E2]-N6-octanoyl-L-lysine. Octanoyl-[acp] + Lipoyl-carrier protein E2 <=> [Lipoyl-carrier protein E2]-N6-octanoyl-L-lysine + Acyl-carrier protein (R12427, EC 2.3.1.181). Catalysed by lipoyl(octanoyl) transferase: RPK_07440.
2) [Lipoyl-carrier protein E2]-N6-octanoyl-L-lysine => Enzyme N6-(dihydrolipoyl)lysine. [Lipoyl-carrier protein E2]-N6-octanoyl-L-lysine + [Fe-S] cluster scaffold protein carrying a [4Fe-4S]2+ cluster + 2 S-Adenosyl-L-methionine + 2 Reduced [2Fe-2S] ferredoxin + 8 H+ <=> Enzyme N6-(dihydrolipoyl)lysine + [Fe-S] cluster scaffold protein + 2 Hydrogen sulfide + 4 Fe2+ + 2 L-Methionine + 2 5'-Deoxyadenosine + 2 Oxidized [2Fe-2S] ferredoxin (R12423, EC 2.8.1.8). Catalysed by lipoyl synthase: RPK_06290.
3) From the substrate of step 1: Octanoyl-[acp] => [Glycine cleavage system H]-N6-octanoyl-L-lysine. Octanoyl-[acp] + Glycine cleavage system H <=> [Glycine cleavage system H]-N6-octanoyl-L-lysine + Acyl-carrier protein (R12428, EC 2.3.1.181). Catalysed by lipoyl(octanoyl) transferase: RPK_07440.
4) [Glycine cleavage system H]-N6-octanoyl-L-lysine => Dihydrolipoylprotein. [Glycine cleavage system H]-N6-octanoyl-L-lysine + [Fe-S] cluster scaffold protein carrying a [4Fe-4S]2+ cluster + 2 S-Adenosyl-L-methionine + 2 Reduced [2Fe-2S] ferredoxin + 8 H+ <=> Dihydrolipoylprotein + [Fe-S] cluster scaffold protein + 2 Hydrogen sulfide + 4 Fe2+ + 2 L-Methionine + 2 5'-Deoxyadenosine + 2 Oxidized [2Fe-2S] ferredoxin (R12424, EC 2.8.1.8). Catalysed by lipoyl synthase: RPK_06290.

Reaction sequence 3 (genes listed for only part of it)
1) Malonyl-[acyl-carrier protein] => Malonyl-[acp] methyl ester. Reaction R09543. No gene is listed for this step.
2) Malonyl-[acp] methyl ester => 3-Ketoglutaryl-[acp] methyl ester. Malonyl-[acp] methyl ester + Malonyl-[acyl-carrier protein] <=> 3-Ketoglutaryl-[acp] methyl ester + CO2 + Acyl-carrier protein (R10115, EC 2.3.1.179). Catalysed by 3-oxoacyl-[acyl-carrier-protein] synthase II: RPK_06480.
3) 3-Ketoglutaryl-[acp] methyl ester => 3-Hydroxyglutaryl-[acp] methyl ester. 3-Ketoglutaryl-[acp] methyl ester + NADPH + H+ <=> 3-Hydroxyglutaryl-[acp] methyl ester + NADP+ (R10116, EC 1.1.1.100). Catalysed by 3-oxoacyl-[acyl-carrier protein] reductase: fabG (RPK_06470).
4) 3-Hydroxyglutaryl-[acp] methyl ester => Enoylglutaryl-[acp] methyl ester. 3-Hydroxyglutaryl-[acp] methyl ester <=> Enoylglutaryl-[acp] methyl ester + H2O (R10117, EC 4.2.1.59). Catalysed by 3-hydroxyacyl-[acyl-carrier-protein] dehydratase: fabZ (RPK_00040).
5) Enoylglutaryl-[acp] methyl ester => Glutaryl-[acp] methyl ester. Enoylglutaryl-[acp] methyl ester + NADPH + H+ <=> Glutaryl-[acp] methyl ester + NADP+ (R10118, EC 1.3.1.10). Catalysed by enoyl-[acyl-carrier protein] reductase I: RPK_03685.
6) Glutaryl-[acp] methyl ester => 3-Ketopimeloyl-[acp] methyl ester. Glutaryl-[acp] methyl ester + Malonyl-[acyl-carrier protein] <=> 3-Ketopimeloyl-[acp] methyl ester + CO2 + Acyl-carrier protein (R10119, EC 2.3.1.179). Catalysed by 3-oxoacyl-[acyl-carrier-protein] synthase II: RPK_06480.
7) 3-Ketopimeloyl-[acp] methyl ester => 3-Hydroxypimeloyl-[acp] methyl ester. 3-Ketopimeloyl-[acp] methyl ester + NADPH + H+ <=> 3-Hydroxypimeloyl-[acp] methyl ester + NADP+ (R10120, EC 1.1.1.100). Catalysed by 3-oxoacyl-[acyl-carrier protein] reductase: fabG.
8) 3-Hydroxypimeloyl-[acp] methyl ester => Enoylpimeloyl-[acp] methyl ester. 3-Hydroxypimeloyl-[acp] methyl ester <=> Enoylpimeloyl-[acp] methyl ester + H2O (R10121, EC 4.2.1.59). Catalysed by 3-hydroxyacyl-[acyl-carrier-protein] dehydratase: fabZ.
9) Enoylpimeloyl-[acp] methyl ester => Pimeloyl-[acyl-carrier protein] methyl ester. Enoylpimeloyl-[acp] methyl ester + NADPH + H+ <=> Pimeloyl-[acyl-carrier protein] methyl ester + NADP+ (R10122, EC 1.3.1.10). Catalysed by enoyl-[acyl-carrier protein] reductase I: RPK_03685.
10) Pimeloyl-[acyl-carrier protein] methyl ester => Pimeloyl-[acyl-carrier protein]. Reaction R09725. No gene is listed for this step.

Reaction sequence 4 (genes listed for only part of it)
1) Chorismate <=> 4-Hydroxybenzoate. Reaction R01302. No gene is listed for this step.
2) 4-Hydroxybenzoate + all-trans-Polyprenyl diphosphate => 4-Hydroxy-3-polyprenylbenzoate. all-trans-Polyprenyl diphosphate + 4-Hydroxybenzoate <=> 4-Hydroxy-3-polyprenylbenzoate + Diphosphate (R05000, EC 2.5.1.39). Catalysed by 4-hydroxybenzoate polyprenyltransferase: ubiA (RPK_05805).
3) 4-Hydroxy-3-polyprenylbenzoate => 2-Polyprenylphenol. 2-Polyprenylphenol + CO2 <=> 4-Hydroxy-3-polyprenylbenzoate (R04985, EC 4.1.1.98). Catalysed by 4-hydroxy-3-polyprenylbenzoate decarboxylase: RPK_06955; flavin prenyltransferase: RPK_04395.
4) 2-Polyprenylphenol => 2-Polyprenyl-6-hydroxyphenol. Reaction R08768. No gene is listed for this step.
5) 2-Polyprenyl-6-hydroxyphenol => 2-Polyprenyl-6-methoxyphenol. 2-Polyprenyl-6-hydroxyphenol + S-Adenosyl-L-methionine <=> 2-Polyprenyl-6-methoxyphenol + S-Adenosyl-L-homocysteine (R08769, EC 2.1.1.222). Catalysed by 2-polyprenyl-6-hydroxyphenyl methylase / 3-demethylubiquinone-9 3-methyltransferase: RPK_05275.
6) 2-Polyprenyl-6-methoxyphenol => 2-Methoxy-6-all-trans-polyprenyl-1,4-benzoquinol. 2-Polyprenyl-6-methoxyphenol + Oxygen <=> 2-Methoxy-6-all-trans-polyprenyl-1,4-benzoquinol + H2O (R12658, EC 1.14.13.-). Catalysed by 2-octaprenyl-6-methoxyphenol hydroxylase: RPK_04675.
7) 2-Methoxy-6-all-trans-polyprenyl-1,4-benzoquinol => 5-Methoxy-2-methyl-3-(all-trans-polyprenyl)benzene-1,4-diol. S-Adenosyl-L-methionine + 2-Methoxy-6-all-trans-polyprenyl-1,4-benzoquinol <=> S-Adenosyl-L-homocysteine + 5-Methoxy-2-methyl-3-(all-trans-polyprenyl)benzene-1,4-diol (R09737, EC 2.1.1.201). Catalysed by demethylmenaquinone methyltransferase / 2-methoxy-6-polyprenyl-1,4-benzoquinol methylase: ubiE (RPK_05715).
8) 5-Methoxy-2-methyl-3-(all-trans-polyprenyl)benzene-1,4-diol => 3-Demethylubiquinol. 5-Methoxy-2-methyl-3-(all-trans-polyprenyl)benzene-1,4-diol + Reduced acceptor + Oxygen <=> 3-Demethylubiquinol + Acceptor + H2O (R12067, EC 1.14.99.60). Catalysed by 3-demethoxyubiquinol 3-hydroxylase: RPK_01330.
9) 3-Demethylubiquinol => Ubiquinol. S-Adenosyl-L-methionine + 3-Demethylubiquinol <=> S-Adenosyl-L-homocysteine + Ubiquinol (R12657, EC 2.1.1.64). Catalysed by 2-polyprenyl-6-hydroxyphenyl methylase / 3-demethylubiquinone-9 3-methyltransferase: RPK_05275.

Reaction sequence 5 (genes listed for only part of it)
1) L-Glutamate => L-Glutamyl-tRNA(Glu). tRNA(Glu) + L-Glutamate + ATP <=> L-Glutamyl-tRNA(Glu) + Diphosphate + AMP (R05578, EC 6.1.1.17). Catalysed by glutamyl-tRNA synthetase: RPK_03940, gltX (RPK_05280).
2) L-Glutamyl-tRNA(Glu) => (S)-4-Amino-5-oxopentanoate. Reaction R04109. No gene is listed for this step.
3) (S)-4-Amino-5-oxopentanoate => 5-Aminolevulinate. Reaction R02272. No gene is listed for this step.
4) 5-Aminolevulinate => Porphobilinogen. 2 5-Aminolevulinate <=> Porphobilinogen + 2 H2O (R00036, EC 4.2.1.24). Catalysed by porphobilinogen synthase: RPK_04370.
5) Porphobilinogen => Hydroxymethylbilane. 4 Porphobilinogen + H2O <=> Hydroxymethylbilane + 4 Ammonia (R00084, EC 2.5.1.61). Catalysed by hydroxymethylbilane synthase: hemC (RPK_02285).
6) Hydroxymethylbilane => Uroporphyrinogen III. Reaction R03165. No gene is listed for this step.
7) Uroporphyrinogen III => Coproporphyrinogen III. Uroporphyrinogen III <=> Coproporphyrinogen III + 4 CO2 (R03197, EC 4.1.1.37). Catalysed by uroporphyrinogen decarboxylase: hemE (RPK_07515).
8) Coproporphyrinogen III => Protoporphyrinogen IX. Coproporphyrinogen III + Oxygen <=> Protoporphyrinogen IX + 2 CO2 + 2 H2O (R03220, EC 1.3.3.3). Catalysed by coproporphyrinogen III oxidase: RPK_07490.
9) Protoporphyrinogen IX => Protoporphyrin. Protoporphyrinogen IX + 3 Acceptor <=> Protoporphyrin + 3 Reduced acceptor (R12605, EC 1.3.99.-). Catalysed by protoporphyrinogen IX oxidase: RPK_07505.
10) Protoporphyrin => Heme. Protoporphyrin + Fe2+ <=> Heme + 2 H+ (R00310, EC 4.98.1.1). Catalysed by protoporphyrin/coproporphyrin ferrochelatase: hemH (RPK_07510).

Reaction sequence 6 (genes listed for only part of it)
1) Tetrahydrofolate => 5,10-Methylenetetrahydrofolate. 5,10-Methylenetetrahydrofolate + Glycine + H2O <=> Tetrahydrofolate + L-Serine (R00945, EC 2.1.2.1). Catalysed by glycine hydroxymethyltransferase: glyA (RPK_06295).
2) 5,10-Methylenetetrahydrofolate <=> 5,10-Methenyltetrahydrofolate. 5,10-Methylenetetrahydrofolate + NADP+ <=> 5,10-Methenyltetrahydrofolate + NADPH (R01220, EC 1.5.1.5). Catalysed by methylenetetrahydrofolate dehydrogenase (NADP+) / methenyltetrahydrofolate cyclohydrolase: RPK_02900.
3) 5,10-Methenyltetrahydrofolate <=> 10-Formyltetrahydrofolate. 5,10-Methenyltetrahydrofolate + H2O <=> 10-Formyltetrahydrofolate + H+ (R01655, EC 3.5.4.9). Catalysed by methylenetetrahydrofolate dehydrogenase (NADP+) / methenyltetrahydrofolate cyclohydrolase: RPK_02900.
4) 10-Formyltetrahydrofolate => Tetrahydrofolate. Reaction R00943. No gene is listed for this step.

Reaction sequence 7 (genes listed for only part of it)
1) IMP => N6-(1,2-Dicarboxyethyl)-AMP. Reaction R01135. No gene is listed for this step.
2) N6-(1,2-Dicarboxyethyl)-AMP => AMP. Reaction R01083. No gene is listed for this step.
3) AMP => ADP. ATP + AMP <=> 2 ADP (R00127, EC 2.7.4.3). Catalysed by adenylate kinase: adk (RPK_05435).
4) ADP => ATP. ATP + NDP <=> ADP + Nucleoside triphosphate (R00331, EC 2.7.4.6). Catalysed by nucleoside-diphosphate kinase: ndk.

Further reactions
Demethylmenaquinol => Menaquinol. Demethylmenaquinol + S-Adenosyl-L-methionine <=> Menaquinol + S-Adenosyl-L-homocysteine (R09736, EC 2.1.1.163). Catalysed by demethylmenaquinone methyltransferase / 2-methoxy-6-polyprenyl-1,4-benzoquinol methylase: ubiE.
Coproporphyrin III => Fe-coproporphyrin III. Fe-coproporphyrin III + 2 H+ <=> Coproporphyrin III + Fe2+ (R11329, EC 4.99.1.9). Catalysed by protoporphyrin/coproporphyrin ferrochelatase: hemH.
Glycine => 5-Aminolevulinate. Succinyl-CoA + Glycine <=> 5-Aminolevulinate + CoA + CO2 (R00830, EC 2.3.1.37). Catalysed by 5-aminolevulinate synthase: RPK_07120.
Dihydropteroate => Dihydrofolate. ATP + Dihydropteroate + L-Glutamate <=> ADP + Orthophosphate + Dihydrofolate (R02237, EC 6.3.2.12, 6.3.2.17). Catalysed by dihydrofolate synthase / folylpolyglutamate synthase: RPK_02670.
Dihydrofolate <=> Tetrahydrofolate. Tetrahydrofolate + NAD+ <=> Dihydrofolate + NADH + H+ (R00936, EC 1.5.1.3). Catalysed by dihydrofolate reductase: RPK_00210.
Dihydrofolate <=> Tetrahydrofolate. Tetrahydrofolate + NADP+ <=> Dihydrofolate + NADPH + H+ (R00939, EC 1.5.1.3). Catalysed by dihydrofolate reductase: RPK_00210.
UDP-glucose => UDP-glucuronate. UDP-glucose + H2O + 2 NAD+ <=> UDP-glucuronate + 2 NADH + 2 H+ (R00286, EC 1.1.1.22). Catalysed by UDPglucose 6-dehydrogenase: RPK_06610.
L-Valine <=> 3-Methyl-2-oxobutanoic acid. L-Valine + 2-Oxoglutarate <=> 3-Methyl-2-oxobutanoic acid + L-Glutamate (R01214, EC 2.6.1.42). Catalysed by branched-chain amino acid aminotransferase: RPK_03160.
Dephospho-CoA => CoA. ATP + Dephospho-CoA <=> ADP + CoA (R00130, EC 2.7.1.24). Catalysed by dephospho-CoA kinase: coaE (RPK_06140).
Heme => Heme O. Heme + H2O + trans,trans-Farnesyl diphosphate <=> Heme O + Diphosphate (R07411, EC 2.5.1.141). Catalysed by heme o synthase: RPK_03815.
Heme O => Heme A. Heme O + H2O + 2 Acceptor <=> Heme A + 2 Reduced acceptor (R07412, EC 1.17.99.9). Catalysed by heme a synthase: RPK_01910.
GTP => 7,8-Dihydroneopterin 3'-triphosphate. GTP + H2O <=> 7,8-Dihydroneopterin 3'-triphosphate + Formate (R00424, EC 3.5.4.16). Catalysed by GTP cyclohydrolase IA: folE (RPK_03505).
7,8-Dihydroneopterin 3'-triphosphate => 6-Pyruvoyltetrahydropterin. 7,8-Dihydroneopterin 3'-triphosphate <=> 6-Pyruvoyltetrahydropterin + Triphosphate (R04286, EC 4.2.3.12). Catalysed by 6-pyruvoyltetrahydropterin/6-carboxytetrahydropterin synthase: RPK_01250.
NAD+ => NADP+. ATP + NAD+ <=> ADP + NADP+ (R00104, EC 2.7.1.23). Catalysed by NAD+ kinase: ppnK (RPK_03045).
Dihydrofolate <=> Folate. Dihydrofolate + NAD+ <=> Folate + NADH + H+ (R02235, EC 1.5.1.3). Catalysed by dihydrofolate reductase: RPK_00210.
Folate => Tetrahydrofolate. Tetrahydrofolate + 2 NAD+ <=> Folate + 2 NADH + 2 H+ (R00937, EC 1.5.1.3). Catalysed by dihydrofolate reductase: RPK_00210.
Tetrahydrofolate <=> THF-L-glutamate. ATP + Tetrahydrofolate + L-Glutamate <=> ADP + Orthophosphate + THF-L-glutamate (R00942, EC 6.3.2.17). Catalysed by dihydrofolate synthase / folylpolyglutamate synthase: RPK_02670.
Folate => Tetrahydrofolate. Tetrahydrofolate + 2 NADP+ <=> Folate + 2 NADPH + 2 H+ (R00940, EC 1.5.1.3). Catalysed by dihydrofolate reductase: RPK_00210.
Dihydrofolate <=> Folate. Dihydrofolate + NADP+ <=> Folate + NADPH + H+ (R02236, EC 1.5.1.3). Catalysed by dihydrofolate reductase: RPK_00210.
Enzyme N6-(dihydrolipoyl)lysine <=> Enzyme N6-(lipoyl)lysine. Enzyme N6-(dihydrolipoyl)lysine + NAD+ <=> Enzyme N6-(lipoyl)lysine + NADH + H+ (R07618, EC 1.8.1.4). Catalysed by dihydrolipoyl dehydrogenase: RPK_02220, RPK_06750.
L-Cysteine => [Enzyme]-S-sulfanylcysteine. [Enzyme]-cysteine + L-Cysteine <=> [Enzyme]-S-sulfanylcysteine + L-Alanine (R07460, EC 2.8.1.7). Catalysed by cysteine desulfurase: RPK_02425, RPK_02430.
7,8-Dihydrobiopterin => Tetrahydrobiopterin. Tetrahydrobiopterin + NADP+ <=> 7,8-Dihydrobiopterin + NADPH + H+ (R11765, EC 1.5.1.3). Catalysed by dihydrofolate reductase: RPK_00210.
THF-polyglutamate <=> THF-polyglutamate. ATP + THF-polyglutamate(n) + L-Glutamate <=> ADP + Orthophosphate + THF-polyglutamate(n+1) (R04241, EC 6.3.2.17). Catalysed by dihydrofolate synthase / folylpolyglutamate synthase: RPK_02670.

Name of this pathway: Biosynthesis of cofactors - Rickettsia rickettsii Hlp#2
KEGG pathway rrp01240
Class: Pathway map

Modules complete in this genome
Pyrimidine ribonucleotide biosynthesis, UMP => UDP/UTP,CDP/CTP (M00052)
Lipoic acid biosynthesis, plants and bacteria, octanoyl-ACP => dihydrolipoyl-E2/H (M00881)
